bis(guanylyl molybdopterin) cofactor sulfurylation in an organism or community that the file does not name
Subsystem of bin_067 (David-Lee86/min-com-choc), a genome-scale metabolic model of an organism or community that the file does not name. It holds 3 reactions and 5 genes.

- bis(guanylyl molybdopterin) cofactor + a bis(guanylyl molybdopterin) cofactor chaperone => a [bis(guanylyl molybdopterin) cofactor chaperone]-bis(guanylyl molybdopterin) cofactor in the cytosol. RXN-21562, no gene assigned.
- a [bis(guanylyl molybdopterin) cofactor chaperone]-bis(guanylyl molybdopterin) cofactor + a [bis(guanylyl molybdopterin) cofactor chaperone]-S-sulfanyl-L-cysteine + a reduced two electron carrier => a [bis(guanylyl molybdopterin) cofactor chaperone]-L-cysteine + sulfo-bis(guanylyl molybdopterin) cofactor + H2O + an oxidized electron carrier in the cytosol. RXN-21550, no gene assigned.
- L-cysteine + a [bis(guanylyl molybdopterin) cofactor chaperone]-L-cysteine => L-alanine + a [bis(guanylyl molybdopterin) cofactor chaperone]-S-sulfanyl-L-cysteine in the cytosol. IscS, encoded by (bin_067_contig4_589782_590030_-) or (bin_067_contig4_497649_498545_-) or (bin_067_contig4_458873_460021_-) or (bin_067_contig4_498555_498884_-) or (bin_067_contig4_588883_589704_-).